PlantCoreMetabolism v1.3.0 (cropsinsilico/ODE_FBA_Photosynthesis2021): phenylalaninebiosynthesisII
Organism: an organism or community that the file does not name
3 reactions and 16 genes.

1. CHORISMATEMUT-RXN:Chorismate mutase, EC 5.4.99.5
   Chorismate -> Prephenate  (plastid)
   Genes: Glyma.01G054500 or Glyma.06G061700 or Glyma.02G113000 or Glyma.08G241000 or Glyma.02G113100

2. PREPHENATE-TRANSAMINE-RXN:glutamate-prephenate aminotransferase, EC 2.6.1.79
   L-Glutamate + Prephenate -> CPD-659 + 2-KETOGLUTARATE  (plastid)
   Genes: Glyma.11G238300 or Glyma.11G238200

3. CARBOXYCYCLOHEXADIENYL-DEHYDRATASE-RXN:Carboxycyclohexadienyl dehydratase, EC 4.2.1.91
   H+ + CPD-659 -> H2O + L-Phenylalanine + CARBON-DIOXIDE  (plastid)
   Genes: Glyma.U021400 or Glyma.11G189100 or Glyma.13G319000 or Glyma.12G181800 or Glyma.12G072500 or Glyma.09G004200 or Glyma.12G193000 or Glyma.12G085500 or Glyma.17G012600